Starch and sucrose metabolism in Escherichia coli SEPT362
Subsystem of AGORA2 Escherichia coli SEPT362, a genome-scale metabolic model of Escherichia coli SEPT362, version 2.01. It holds 19 reactions and 13 genes.

- Maltose + maltotriose → D-glucose + Maltotetraose in the cytosol. Amylomaltase (maltotriose) (EC 2.4.1.25), encoded by A364_RS07630.
- Maltose + phosphate ⇌ beta D-Glucose 1-phosphate + D-glucose in the cytosol. Maltose phosphorylase (EC 2.4.1.8), encoded by A364_RS17750 and A364_RS17750.
- phosphate + Trehalose ⇌ beta D-Glucose 1-phosphate + D-glucose in the cytosol. alpha,alpha-Trehalose:orthophosphate beta-D-glucosyltransferase (EC 2.4.1.64), encoded by A364_RS17750 and A364_RS17750.
- Maltose + Maltotetraose → D-glucose + maltopentaose in the cytosol. Amylomaltase (maltotetraose) (EC 2.4.1.25), encoded by A364_RS07630.
- Maltose + maltopentaose → D-glucose + Maltohexaose in the cytosol. Amylomaltase (maltopentaose) (EC 2.4.1.25), encoded by A364_RS07630.
- Maltose + Maltohexaose → D-glucose + maltoheptaose in the cytosol. Amylomaltase (maltohexaose) (EC 2.4.1.25), encoded by A364_RS07630.
- maltoheptaose + phosphate ⇌ D-Glucose 1-phosphate + Maltohexaose in the cytosol. Maltodextrin phosphorylase (maltoheptaose) (EC 2.4.1.1), encoded by A364_RS07625.
- maltopentaose + phosphate ⇌ D-Glucose 1-phosphate + Maltotetraose in the cytosol. Maltodextrin phosphorylase (maltopentaose) (EC 2.4.1.1), encoded by A364_RS07625.
- Maltohexaose + phosphate ⇌ D-Glucose 1-phosphate + maltopentaose in the cytosol. Maltodextrin phosphorylase (maltohexaose) (EC 2.4.1.1), encoded by A364_RS07625.
- cellobiose + H2O ⇌ 2 beta D-glucose in the cytosol. 1,4-beta-D-Glucan glucohydrolase, reversible (EC 3.2.1.21), encoded by A364_RS14100.
- H2O + Sucrose 6-phosphate → D-Fructose + D-Glucose 6-phosphate in the cytosol. beta-fructofuranosidase (EC 3.2.1.26), encoded by A364_RS09320.
- D-Glucose 6-phosphate + UDPglucose → H+ + alpha,alpha-Trehalose 6-phosphate + UDP in the cytosol. alpha,alpha-trehalose-phosphate synthase (UDP-forming) (EC 2.4.1.15), encoded by A364_RS15330.
- H2O + alpha,alpha-Trehalose 6-phosphate → D-Glucose 6-phosphate + D-glucose in the cytosol. trehalose-6-phosphate hydrolase (EC 3.2.1.93), encoded by A364_RS24795.
- H2O + alpha,alpha-Trehalose 6-phosphate → phosphate + Trehalose in the cytosol. trehalose-phosphatase (EC 3.1.3.12), encoded by A364_RS15325.
- H2O + Trehalose → 2 D-glucose in the cytosol. Alpha, Alpha-Trehalase (EC 3.2.1.28), encoded by A364_RS18370 or A364_RS07050.
- ADP alpha-D-glucoside(2-) → ADP + Glycogen + H+ in the cytosol. glycogen synthase (ADPGlc) (EC 2.4.1.21), encoded by A364_RS07530.
- Glycogen + phosphate → D-Glucose 1-phosphate in the cytosol. glycogen phosphorylase, encoded by A364_RS07625 or A364_RS07535.
- H2O + Maltose → 2 D-glucose in the cytosol. Alpha-Glucosidase (EC 3.2.1.20), encoded by A364_RS22305.
- H2O + Maltose 6-phosphate → D-Glucose 6-phosphate + D-glucose in the cytosol. maltose-6-phosphate hydrolase (EC 3.2.1.122), no gene assigned.